R_gnavus (behzadk/ParaGEM): Glycolysis / Gluconeogenesis
Organism: an organism or community that the file does not name
21 reactions and 32 genes.
The model file names no subsystems; reactions are grouped by the subsystem or pathway that their identifiers have in BiGG, VMH, KEGG or MetaCyc, so a group may be only a fragment of its pathway.

1. Alcohol dehydrogenase (ethanol, NADP), EC 1.1.1.1, 1.1.1.184, 1.1.1.2
   Ethanol + Nicotinamide adenine dinucleotide phosphate <-> Acetaldehyde + H+ + Nicotinamide adenine dinucleotide phosphate - reduced  (cytosol)
   Genes: EDN78646_1 or EDN78675_1

2. Enolase, EC 4.2.1.11
   D-Glycerate 2-phosphate <-> H2O + Phosphoenolpyruvate  (cytosol)
   Genes: EDN75747_1

3. Pyruvate kinase, EC 2.7.1.40
   ADP + H+ + Phosphoenolpyruvate -> ATP + Pyruvate  (cytosol)
   Genes: EDN79032_1

4. L-lactate dehydrogenase, EC 1.1.1.27
   L-Lactate + Nicotinamide adenine dinucleotide <-> H+ + Nicotinamide adenine dinucleotide - reduced + Pyruvate  (cytosol)
   Genes: EDN77307_1 or EDN78024_1

5. Phosphoglycerate mutase, EC 5.4.2.12
   D-Glycerate 2-phosphate <-> 3-Phospho-D-glycerate  (cytosol)
   Genes: EDN75956_1 or EDN76956_1 or EDN77632_1 or EDN77921_1

6. Phosphoglycerate kinase, EC 2.7.2.3
   3-Phospho-D-glycerate + ATP <-> 3-Phospho-D-glyceroyl phosphate + ADP  (cytosol)
   Genes: EDN77950_1

7. Glyceraldehyde-3-phosphate dehydrogenase, EC 1.2.1.59
   Glyceraldehyde 3-phosphate + Nicotinamide adenine dinucleotide + Phosphate <-> 3-Phospho-D-glyceroyl phosphate + H+ + Nicotinamide adenine dinucleotide - reduced  (cytosol)
   Genes: EDN77949_1

8. Fructose 6-phosphate aldolase, EC 4.1.2
   D-Fructose 6-phosphate <-> Dihydroxyacetone + Glyceraldehyde 3-phosphate  (cytosol)
   Genes: EDN76906_1

9. Fructose-bisphosphate aldolase, EC 4.1.2.13
   D-Fructose 1,6-bisphosphate <-> Dihydroxyacetone phosphate + Glyceraldehyde 3-phosphate  (cytosol)
   Genes: EDN78319_1

10. Triose-phosphate isomerase, EC 5.3.1.1
   Dihydroxyacetone phosphate <-> Glyceraldehyde 3-phosphate  (cytosol)
   Genes: EDN77951_1

11. Fructose-bisphosphatase, EC 3.1.3.11
   D-Fructose 1,6-bisphosphate + H2O -> D-Fructose 6-phosphate + Phosphate  (cytosol)
   Genes: EDN75963_1

12. Phosphofructokinase, EC 2.7.1.11
   ATP + D-Fructose 6-phosphate -> ADP + D-Fructose 1,6-bisphosphate + H+  (cytosol)
   Genes: EDN76624_1 or EDN78042_1

13. Glucose-6-phosphate isomerase, EC 5.3.1.9
   D-Glucose 6-phosphate <-> D-Fructose 6-phosphate  (cytosol)
   Genes: EDN76484_1

14. Glucose-6-phosphate phosphatase, EC 3.1.3.9
   D-Glucose 6-phosphate + H2O -> D-Glucose + Phosphate  (cytosol)
   Genes: EDN78304_1

15. Hexokinase (D-glucose:ATP), EC 2.7.1.2
   ATP + D-Glucose -> ADP + D-Glucose 6-phosphate + H+  (cytosol)
   Genes: EDN76272_1 or EDN77077_1 or EDN78492_1

16. 1,4-alpha-glucan branching enzyme (glycogen -> bglycogen), EC 2.4.1.18
   Glycogen -> Branching glycogen  (cytosol)
   Genes: EDN77832_1

17. Glycogen phosphorylase, EC 2.4.1.1
   Branching glycogen + Phosphate -> D-Glucose 1-phosphate  (cytosol)
   Genes: EDN76531_1 or EDN78364_1

18. Glucose-1-phosphate adenylyltransferase, EC 2.7.7.27
   ATP + D-Glucose 1-phosphate + H+ -> ADPglucose + Diphosphate  (cytosol)
   Genes: EDN77819_1 or EDN78275_1 or EDN78276_1

19. Glycogen synthase (ADPGlc), EC 2.4.1.21
   ADPglucose -> ADP + Glycogen + H+  (cytosol)
   Genes: EDN79283_1

20. Glycogen phosphorylase
   Glycogen + Phosphate -> D-Glucose 1-phosphate  (cytosol)
   Genes: EDN76531_1 or EDN77832_1 or EDN78363_1 or EDN78364_1

21. Glycogen debranching enzyme (bglycogen -> glycogen), EC 2.4.1.18
   Branching glycogen -> Glycogen  (cytosol)
   Genes: EDN77916_1

Genes: EDN78646_1, EDN78675_1, EDN75747_1, EDN76906_1, EDN78319_1, EDN75963_1, EDN78304_1, EDN77949_1, EDN77832_1, EDN76531_1, EDN78363_1, EDN78364_1, EDN79283_1, EDN77916_1, EDN77819_1, EDN78275_1, EDN78276_1, EDN76272_1, EDN77077_1, EDN78492_1, EDN77307_1, EDN78024_1, EDN76624_1, EDN78042_1, EDN76484_1, EDN77950_1, EDN75956_1, EDN76956_1, EDN77632_1, EDN77921_1, EDN79032_1, EDN77951_1